One subsystem of SYN (opencobra/COBRA.papers), a genome-scale metabolic model of Homo sapiens: 174 reactions and 54 genes (part 1 of 2).

1. Transport into the Mitochondria (Carnitine)
   Ocosatetraenoylcarnitine [cytosol] ⇌ Ocosatetraenoylcarnitine [mitochondrion]
   Genes: SLC25A20 or SLC25A20

2. Aldehyde Dehydrogenase (Pristanal, NAD)
   H2O + NAD+ + Pristanal → 2 H+ + NADH + Pristanic Acid  (cytosol)
   Genes: ALDH3A2
   Evidence: PMID 11591435, 8528251

3. C226 Transport into the Mitochondria
   Docosahexaenoylcarnitine [cytosol] ⇌ Docosahexaenoylcarnitine [mitochondrion]
   Evidence: PMID 14598172

4. Transport into the Mitochondria (Carnitine)
   7Z,10Z,13Z,16Z,19Z-Docosapentaenoylcarnitine [cytosol] ⇌ 7Z,10Z,13Z,16Z,19Z-Docosapentaenoylcarnitine [mitochondrion]
   Genes: SLC25A20

5. Carnitine Dimethyl Nonanoyl Transferase, Revsible, Peroxisomal, EC 2.3.1.7
   L-Carnitine + 4,8 Dimethylnonanoyl Coenzyme A ⇌ CoA + 4,8-Dimethylnonanoyl Carnitine  (peroxisome)
   Genes: CROT or CRAT
   Evidence: PMID 15464416, 7829107

6. Carnitine O-Aceyltransferase, Peroxisomal, EC 2.3.1.7
   L-Carnitine + Propanoyl Coenzyme A ⇌ CoA + O-Propanoylcarnitine  (peroxisome)
   Genes: CRAT
   Evidence: PMID 7654220, 7829107

7. Transport into the Cytosol from Peroxisome (Carnitine)
   O-Propanoylcarnitine [peroxisome] → O-Propanoylcarnitine [cytosol]
   Evidence: PMID 7654220

8. Transport into the Mitochondria from Cytosol (Carnitine)
   O-Propanoylcarnitine [cytosol] ⇌ O-Propanoylcarnitine [mitochondrion]
   Genes: SLC25A20
   Evidence: PMID 7654220

9. Carnitine O-Aceyltransferase, Mitochondrial, EC 2.3.1.7
   CoA + O-Propanoylcarnitine ⇌ Propanoyl Coenzyme A + L-Carnitine  (mitochondrion)
   Genes: CRAT
   Evidence: PMID 11257506, 3759988

10. Carnitine Transferase, EC 1.1.1.21
   CoA + Eicosanoylcarnitine ⇌ L-Carnitine + Arachidoyl Coenzyme A  (mitochondrion)
   Genes: CPT2

11. Beta Oxidation of Long Chain Fatty Acid, EC 4.2.1.74
   H2O + NAD+ + CoA + FAD + Arachidoyl Coenzyme A → H+ + NADH + Acetyl Coenzyme A + FADH2 + Stearoyl Coenzyme A (N-C18:0 Coenzyme A)  (mitochondrion)
   Genes: ACADS or ACADM
   Note: c20:0 -> c18:0 4 step FAO lumped also includes EC 1.1.1.35, 1.1.1.211, 1.3.3.6, 4.2.1.17, 4.2.1.74 NJ

12. Acetyl Coenzyme A Carboxylase, Beta Isoform, EC 6.4.1.2
   Acetyl Coenzyme A + ATP + Bicarbonate → H+ + ADP + Orthophosphate + Malonyl Coenzyme A  (mitochondrion)
   Genes: ACACB
   Evidence: PMID 10677481
   Note: TDV (9/14/2004)

13. Malonyl Coenzyme A Decarboxylase, Mitochondrial, EC 4.1.1.9
   H+ + Malonyl Coenzyme A → CO2 + Acetyl Coenzyme A  (mitochondrion)
   Genes: MLYCD
   Evidence: PMID 12123667, 12955715
   Note: TDV (9/14/2004) added "m" to denote compartmentalization - NCD

14. Carnitine O-Aceyltransferase, Mitochondrial, EC 2.3.1.7
   CoA + O-Acetylcarnitine ⇌ Acetyl Coenzyme A + L-Carnitine  (mitochondrion)
   Genes: CRAT
   Evidence: PMID 3759988

15. Decanoyl Coenzyme A:Acetyl Coenzyme A C-Acyltransferase, EC 2.3.1.16
   Acetyl Coenzyme A + Decanoyl Coenzyme A (N-C10:0 Coenzyme A) ⇌ CoA + 3-Oxododecanoyl Coenzyme A  (mitochondrion)
   Genes: (ACAA2 and HADHB) or (HADHB and ACAA1)
   Evidence: PMID 1121274, 1679347, 3194209, 6378901, 8241273

16. (S)-3-Hydroxydodecanoyl Coenzyme A:NAD+ Oxidoreductase, EC 1.1.1.35
   NAD+ + (S)-3-Hydroxydodecanoyl Coenzyme A ⇌ H+ + NADH + 3-Oxododecanoyl Coenzyme A  (mitochondrion)
   Genes: HADHA and EHHADH and HADH
   Evidence: PMID 10231530, 10329704, 1550553, 1651711, 7150615, 8188243, 8687463, 9553139

17. Acetyl Coenzyme A C-Acyltransferase, EC 2.3.1.16
   CoA + 3-Oxo-Cis,Cis-5,8-Tetradecadienoyl Coenzyme A ⇌ Acetyl Coenzyme A + Cis,Cis-3,6-Dodecadienoyl Coenzyme A  (mitochondrion)
   Genes: ACAA2 or HADHB or HADHA
   Evidence: PMID 10407780, 7923814, 9568246, 9920399

18. Dodecenoyl Coenzyme A Isomerase, EC 5.3.3.8
   Cis,Cis-3,6-Dodecadienoyl Coenzyme A ⇌ Trans,Cis-Lauro-2,6-Dienoyl Coenzyme A  (mitochondrion)
   Genes: ECI1 or ECI2 or EHHADH
   Evidence: PMID 10407780

19. Acetyl Coenzyme A C-Acyltransferase, EC 2.3.1.16
   CoA + 3-Oxo-Cis-8-Tetradecenoyl Coenzyme A ⇌ Acetyl Coenzyme A + Cis-6-Dodecenoyl Coenzyme A  (mitochondrion)
   Genes: ACAA2 or HADHB or HADHA
   Evidence: PMID 10407780, 7775433

20. Acyl Coenzyme A Oxidase, EC 1.3.3.6
   Oxygen + Cis-6-Dodecenoyl Coenzyme A → Hydrogen Peroxide + Trans,Cis-Lauro-2,6-Dienoyl Coenzyme A  (mitochondrion)
   Genes: ACOX1
   Evidence: PMID 11356164, 7775433

21. C160 Transport into the Mitochondria, EC 2.3.1.21
   CoA + L-Palmitoylcarnitine ⇌ L-Carnitine + Palmitoyl Coenzyme A (N-C16:0 Coenzyme A)  (mitochondrion)
   Genes: CPT2 or CPT1A
   Evidence: PMID 1528846, 1988962

22. Transport of Hexadecenoyl Coenzyme A into Mitochondrial Matrix, EC 2.3.1.21
   CoA + Palmitoleoyl-Carnitine ⇌ L-Carnitine + Palmitoleyl Coenzyme A  (mitochondrion)
   Genes: CPT2

23. C161 Transport into the Mitochondria, EC 2.3.1.21
   CoA + Trans-Hexadec-2-Enoyl Carnitine ⇌ L-Carnitine + Trans-Hexadec-2-Enoyl Coenzyme A  (mitochondrion)
   Genes: CPT2

24. Carnitine O-Stearoyl Transferase, EC 2.3.1.21
   CoA + O-Octadecanoyl-R-Carnitine ⇌ L-Carnitine + Stearoyl Coenzyme A (N-C18:0 Coenzyme A)  (mitochondrion)
   Genes: CPT2
   Evidence: PMID 1528846, 1988962

25. Transport of Octadecenoyl Coenzyme A into Mitochondrial Matrix, EC 2.3.1.21
   CoA + L-Oleoylcarnitine ⇌ L-Carnitine + Octadecenoyl Coenzyme A (N-C18:1 Coenzyme A)  (mitochondrion)
   Genes: CPT2
   Evidence: PMID 1528846, 1988962

26. Arachidonic Acid Transport into the Mitochondria, EC 2.3.1.21
   CoA + C20:4 Carnitine ⇌ L-Carnitine + Arachidonoyl Coenzyme A  (mitochondrion)
   Genes: CPT2
   Evidence: PMID 1528846, 1988962
   Note: TDV C20:4 transport

27. Acyl Coenzyme A Oxidase, EC 1.3.3.6
   Oxygen + Arachidonoyl Coenzyme A → Hydrogen Peroxide + 2-Trans-Cis,Cis,Cis,Cis-4,8,11,14-Eicosapentaenoyl Coenzyme A  (mitochondrion)
   Genes: ACOX1
   Evidence: PMID 10407780, 7775433

28. Carnitine Transferase, EC 2.6.1.1
   CoA + Elaidic carnitine ⇌ L-Carnitine + (2E)-Octadecenoyl Coenzyme A  (mitochondrion)
   Genes: CPT2

29. Carnitine Transferase
   CoA + Alpha-Linolenyl Carnitine ⇌ L-Carnitine + Alpha-Linolenoyl Coenzyme A  (mitochondrion)
   Genes: CPT2

30. Carnitine Transferase, EC 2.3.1.21
   CoA + Gamma-Linolenoylcarnitine ⇌ L-Carnitine + Gamma-Linolenoyl Coenzyme A  (mitochondrion)
   Genes: CPT2

31. Carnitine Transferase, EC 2.4.99.7
   CoA + 6Z,9Z,12Z,15Z-Octadecatetraenoylcarnitine ⇌ L-Carnitine + Stearidonoyl Coenzyme A  (mitochondrion)
   Genes: CPT2

32. Carnitine Transferase
   CoA + 9Z,12Z,15Z,18Z,21Z-Tetracosapentaenoylcarnitine ⇌ L-Carnitine + (9Z,12Z,15Z,18Z,21Z)-Tetracosapentaenoyl Coenzyme A  (mitochondrion)
   Genes: CPT2

33. Carnitine Transferase
   CoA + 6Z,9Z,12Z,15Z,18Z-Tetracosapentaenoylcarnitine ⇌ L-Carnitine + Tetracosa-6,9,12,15,18-All-Cis-Pentaenoyl Coenzyme A  (mitochondrion)
   Genes: CPT2

34. Carnitine Transferase, EC 3.6.1.15
   CoA + 9Z,12Z,15Z,18Z-Tetracosatetraenoylcarnitine ⇌ L-Carnitine + (9Z,12Z,15Z,18Z)-Tetracosatetraenoyl Coenzyme A  (mitochondrion)
   Genes: CPT2

35. Carnitine Transferase
   CoA + 5Z,8Z,11Z,14Z,17Z-Eicosapentaenoylcarnitine ⇌ L-Carnitine + Eicosa-5,8,11,14,17-All-Cis-Pentaenoyl Coenzyme A  (mitochondrion)
   Genes: CPT2

36. Carnitine Transferase
   CoA + Tetradecenoylcarnitine(5) ⇌ L-Carnitine + Myristoyl Coenzyme A  (mitochondrion)
   Genes: CPT2

37. Palmitoyl Coenzyme A:L-Carnitine O-Palmitoyltransferase, EC 2.3.1.21
   H+ + Malonyl Coenzyme A + L-Carnitine ⇌ CoA + Malonyl-Carnitin  (mitochondrion)
   Genes: CPT1A and CPT2
   Evidence: PMID 1735445, 1988962, 2355017, 6361812, 7892212

38. Octanoyl Coenzyme A:L-Carnitine O-Octanoyltransferase, EC 2.3.1.137
   CoA + Octanoyl Carnitine ⇌ L-Carnitine + Octanoyl Coenzyme A (N-C8:0 Coenzyme A)  (mitochondrion)
   Genes: CROT
   Evidence: PMID 1735445, 1988962, 2355017, 6361812, 7892212

39. Active Transport
   Propanoyl Coenzyme A [cytosol] + L-Carnitine [mitochondrion] ⇌ Propanoyl Coenzyme A [mitochondrion] + L-Carnitine [cytosol]
   Evidence: PMID 12133002, 4475632, 5810070

40. Carnitine Transferase, EC 2.3.1.21
   L-Carnitine + Arachidoyl Coenzyme A ⇌ CoA + Eicosanoylcarnitine  (cytosol)
   Genes: CPT1B or CPT1A or CPT1B or CPT1B or CPT1B or CPT1C

41. Transport into the Mitochondria (Carnitine)
   Eicosanoylcarnitine [cytosol] ⇌ Eicosanoylcarnitine [mitochondrion]
   Genes: SLC25A20

42. Production of Palmitoylcarnitine, EC 2.3.1.21
   L-Carnitine + Palmitoyl Coenzyme A (N-C16:0 Coenzyme A) ⇌ CoA + L-Palmitoylcarnitine  (cytosol)
   Genes: CPT1C or CPT1B or CPT1A or CPT1B or CPT1B
   Evidence: PMID 1988962

43. C160 Transport into the Mitochondria
   L-Palmitoylcarnitine [cytosol] ⇌ L-Palmitoylcarnitine [mitochondrion]
   Genes: SLC25A20
   Evidence: PMID 14598172

44. Production of Palmitoleoylcarnitine, EC 2.3.1.21
   L-Carnitine + Palmitoleyl Coenzyme A ⇌ CoA + Palmitoleoyl-Carnitine  (cytosol)
   Genes: CPT1B or CPT1B or CPT1B or CPT1C or CPT1A or CPT1B

45. C161 Transport into the Mitochondria
   Palmitoleoyl-Carnitine [cytosol] ⇌ Palmitoleoyl-Carnitine [mitochondrion]
   Genes: SLC25A20

46. Carnitine O-Palmitoyltransferase, EC 2.3.1.21
   L-Carnitine + Trans-Hexadec-2-Enoyl Coenzyme A ⇌ CoA + Trans-Hexadec-2-Enoyl Carnitine  (cytosol)
   Genes: CPT1C or CPT1B or CPT1B or CPT1B or CPT1A or CPT1B

47. C161 Transport into the Mitochondria
   Trans-Hexadec-2-Enoyl Carnitine [cytosol] ⇌ Trans-Hexadec-2-Enoyl Carnitine [mitochondrion]
   Genes: SLC25A20

48. Carnitine O-Palmitoyltransferase, EC 2.3.1.21
   L-Carnitine + 7Z-Hexadecenoyl Coenzyme A ⇌ CoA + Trans-Hexadec-2-Enoyl Carnitine  (cytosol)
   Genes: CPT1A or CPT1C or CPT1B

49. Production of Stearoylcarnitine, EC 2.3.1.21
   L-Carnitine + Stearoyl Coenzyme A (N-C18:0 Coenzyme A) ⇌ CoA + O-Octadecanoyl-R-Carnitine  (cytosol)
   Genes: CPT1B or CPT1B or CPT1C or CPT1B or CPT1A or CPT1B
   Evidence: PMID 1988962
   Note: TV (see C160CRN)

50. C180 Transport into the Mitochondria
   O-Octadecanoyl-R-Carnitine [cytosol] ⇌ O-Octadecanoyl-R-Carnitine [mitochondrion]
   Genes: SLC25A20
   Evidence: PMID 14598172

51. Transport of Octadecenoyl Coenzyme A into Mitochondrial Matrix, EC 2.3.1.21
   L-Carnitine + Octadecenoyl Coenzyme A (N-C18:1 Coenzyme A) ⇌ CoA + L-Oleoylcarnitine  (cytosol)
   Genes: CPT1C or CPT1B or CPT1A or CPT1B or CPT1B or CPT1B
   Evidence: PMID 1988962

52. C181 Transport into the Mitochondria
   L-Oleoylcarnitine [cytosol] ⇌ L-Oleoylcarnitine [mitochondrion]
   Genes: SLC25A20
   Evidence: PMID 14598172

53. Carnitine C20:4 Transferase, EC 2.3.1.21
   L-Carnitine + Arachidonoyl Coenzyme A ⇌ CoA + C20:4 Carnitine  (cytosol)
   Genes: CPT1A or CPT1B or CPT1B or CPT1B or CPT1B or CPT1C
   Evidence: PMID 1988962

54. Arachidonic Acid Transport into the Mitochondria
   C20:4 Carnitine [cytosol] ⇌ C20:4 Carnitine [mitochondrion]
   Genes: SLC25A20
   Evidence: PMID 14598172
   Note: TDV C20:4 transport

55. Carnitine O-Acetyltransferase, EC 2.3.1.7
   Acetyl Coenzyme A + L-Carnitine ⇌ CoA + O-Acetylcarnitine  (cytosol)
   Genes: CRAT
   Evidence: PMID 11257506, 7829107

56. Carnitine O-Palmitoyltransferase, EC 2.3.1.21
   L-Carnitine + Dihomo-Gamma-Linolenyl Coenzyme A ⇌ CoA + 8Z,11Z,14Z-Eicosatrienoylcarnitine  (cytosol)
   Genes: CPT1B or CPT1B or CPT1B or CPT1C or CPT1A or CPT1B

57. Transport into the Mitochondria (Carnitine)
   8Z,11Z,14Z-Eicosatrienoylcarnitine [cytosol] ⇌ 8Z,11Z,14Z-Eicosatrienoylcarnitine [mitochondrion]
   Genes: SLC25A20

58. Dmnoncoacrncpt1, EC 1.5.99.2
   L-Carnitine + 4,8 Dimethylnonanoyl Coenzyme A ⇌ CoA + 4,8-Dimethylnonanoyl Carnitine  (cytosol)
   Evidence: PMID 9299016, 9819701

59. 4, 8 Dimethylnonanoyl Carnitine Transport, Mitochondrial
   4,8-Dimethylnonanoyl Carnitine [cytosol] ⇌ 4,8-Dimethylnonanoyl Carnitine [mitochondrion]
   Evidence: PMID 9299016, 9819701

60. Carnitine O-Palmitoyltransferase, EC 2.3.1.21
   L-Carnitine + (2E)-Octadecenoyl Coenzyme A ⇌ CoA + Elaidic carnitine  (cytosol)
   Genes: CPT1B or CPT1B or CPT1B or CPT1C or CPT1A or CPT1B

61. Transport of (9E)-Octadecenoylcarnitine, Mitochondrial
   Elaidic carnitine [cytosol] ⇌ Elaidic carnitine [mitochondrion]
   Genes: SLC25A20

62. Carnitine O-Palmitoyltransferase, EC 2.3.1.21
   L-Carnitine + Linoleic Coenzyme A ⇌ CoA + Linoleyl Carnitine  (cytosol)
   Genes: CPT1B or CPT1B or CPT1B or CPT1C or CPT1A or CPT1B

63. Transport into the Mitochondria (Carnitine)
   Linoleyl Carnitine [cytosol] ⇌ Linoleyl Carnitine [mitochondrion]
   Genes: SLC25A20

64. Carnitine O-Palmitoyltransferase, EC 2.3.1.21
   L-Carnitine + Alpha-Linolenoyl Coenzyme A ⇌ CoA + Alpha-Linolenyl Carnitine  (cytosol)
   Genes: CPT1B or CPT1B or CPT1B or CPT1C or CPT1A or CPT1B

65. Transport into the Mitochondria (Carnitine)
   Alpha-Linolenyl Carnitine [cytosol] ⇌ Alpha-Linolenyl Carnitine [mitochondrion]
   Genes: SLC25A20

66. Carnitine O-Palmitoyltransferase, EC 2.3.1.21
   L-Carnitine + Gamma-Linolenoyl Coenzyme A ⇌ CoA + Gamma-Linolenoylcarnitine  (cytosol)
   Genes: CPT1B or CPT1B or CPT1B or CPT1C or CPT1A or CPT1B

67. Transport into the Mitochondria (Carnitine)
   Gamma-Linolenoylcarnitine [cytosol] ⇌ Gamma-Linolenoylcarnitine [mitochondrion]
   Genes: SLC25A20

68. Carnitine O-Palmitoyltransferase, EC 2.3.1.21
   L-Carnitine + Stearidonoyl Coenzyme A ⇌ CoA + 6Z,9Z,12Z,15Z-Octadecatetraenoylcarnitine  (cytosol)
   Genes: CPT1B or CPT1B or CPT1B or CPT1C or CPT1A or CPT1B

69. Transport into the Mitochondria (Carnitine)
   6Z,9Z,12Z,15Z-Octadecatetraenoylcarnitine [cytosol] ⇌ 6Z,9Z,12Z,15Z-Octadecatetraenoylcarnitine [mitochondrion]
   Genes: SLC25A20

70. Carnitine O-Palmitoyltransferase, EC 2.3.1.21
   L-Carnitine + (9Z,12Z,15Z,18Z,21Z)-Tetracosapentaenoyl Coenzyme A ⇌ CoA + 9Z,12Z,15Z,18Z,21Z-Tetracosapentaenoylcarnitine  (cytosol)
   Genes: CPT1B or CPT1B or CPT1B or CPT1C or CPT1A or CPT1B

71. Transport into the Mitochondria (Carnitine)
   9Z,12Z,15Z,18Z,21Z-Tetracosapentaenoylcarnitine [cytosol] ⇌ 9Z,12Z,15Z,18Z,21Z-Tetracosapentaenoylcarnitine [mitochondrion]
   Genes: SLC25A20

72. Carnitine O-Palmitoyltransferase, EC 2.3.1.21
   L-Carnitine + Tetracosa-6,9,12,15,18-All-Cis-Pentaenoyl Coenzyme A ⇌ CoA + 6Z,9Z,12Z,15Z,18Z-Tetracosapentaenoylcarnitine  (cytosol)
   Genes: CPT1B or CPT1B or CPT1B or CPT1C or CPT1A or CPT1B

73. Transport into the Mitochondria (Carnitine)
   6Z,9Z,12Z,15Z,18Z-Tetracosapentaenoylcarnitine [cytosol] ⇌ 6Z,9Z,12Z,15Z,18Z-Tetracosapentaenoylcarnitine [mitochondrion]
   Genes: SLC25A20

74. Carnitine O-Palmitoyltransferase, EC 2.3.1.21
   L-Carnitine + (9Z,12Z,15Z,18Z)-Tetracosatetraenoyl Coenzyme A ⇌ CoA + 9Z,12Z,15Z,18Z-Tetracosatetraenoylcarnitine  (cytosol)
   Genes: CPT1B or CPT1B or CPT1B or CPT1C or CPT1A or CPT1B

75. Transport into the Mitochondria (Carnitine)
   9Z,12Z,15Z,18Z-Tetracosatetraenoylcarnitine [cytosol] ⇌ 9Z,12Z,15Z,18Z-Tetracosatetraenoylcarnitine [mitochondrion]
   Genes: SLC25A20

76. Carnitine O-Palmitoyltransferase, EC 2.3.1.21
   L-Carnitine + Eicosa-5,8,11,14,17-All-Cis-Pentaenoyl Coenzyme A ⇌ CoA + 5Z,8Z,11Z,14Z,17Z-Eicosapentaenoylcarnitine  (cytosol)
   Genes: CPT1B or CPT1B or CPT1B or CPT1C or CPT1A or CPT1B

77. Transport into the Mitochondria (Carnitine)
   5Z,8Z,11Z,14Z,17Z-Eicosapentaenoylcarnitine [cytosol] ⇌ 5Z,8Z,11Z,14Z,17Z-Eicosapentaenoylcarnitine [mitochondrion]
   Genes: SLC25A20

78. Palmitoyl Coenzyme A:L-Carnitine O-Palmitoyltransferase, EC 2.3.1.21
   H+ + L-Carnitine + Malonyl Coenzyme A ⇌ CoA + Malonyl-Carnitin  (cytosol)
   Genes: CPT1A and CPT2
   Evidence: PMID 1735445, 1988962, 2355017, 6361812, 7892212

79. Production of Myristoylcarnitine
   L-Carnitine + Myristoyl Coenzyme A ⇌ CoA + Tetradecenoylcarnitine(5)  (cytosol)
   Genes: CPT1A or CPT1B or CPT1C
   Evidence: PMID 19137688, 15653102, 12403251

80. Transport into the Mitochondria (Carnitine)
   Tetradecenoylcarnitine(5) [cytosol] ⇌ Tetradecenoylcarnitine(5) [mitochondrion]
   Genes: SLC25A20

81. Carnitine O-Palmitoyltransferase, EC 2.3.1.21
   2 H+ + L-Carnitine + 9E-Tetradecenoyl Coenzyme A ⇌ CoA + Tetradecenoylcarnitine(5)  (cytosol)
   Genes: CPT1A or CPT1C or CPT1B

82. Production of Propionylcarnitine
   Propanoyl Coenzyme A + L-Carnitine ⇌ CoA + O-Propanoylcarnitine  (cytosol)
   Genes: CPT1A or CPT1B or CPT1C
   Evidence: PMID 20056909

83. Production of Hexanoylcarnitine
   L-Carnitine + Hexanoyl Coenzyme A (N-C6:0Coenzyme A) ⇌ CoA + Hexanoyl Carnitine  (cytosol)
   Genes: CPT1A or CPT1B or CPT1C
   Evidence: PMID 8214594, 8496747, 8491807

84. Production of Octanoylcarnitine
   L-Carnitine + Octanoyl Coenzyme A (N-C8:0 Coenzyme A) ⇌ CoA + Octanoyl Carnitine  (cytosol)
   Genes: CPT1A or CPT1B or CPT1C
   Evidence: PMID 21083904, 20413428

85. Carnitine O-Palmitoyltransferase, EC 2.3.1.21
   CoA + Dodecanoylcarnitine ⇌ L-Carnitine + Lauroyl Coenzyme A  (cytosol)
   Genes: CPT1A or CPT1C or CPT1B

86. Carnitine O-Palmitoyltransferase, EC 2.3.1.21
   CoA + Tetradecanoylcarnitine ⇌ L-Carnitine + Myristoyl Coenzyme A  (cytosol)
   Genes: CPT1A or CPT1C or CPT1B

87. Carnitine O-Palmitoyltransferase, EC 2.3.1.21
   CoA + Docosanoylcarnitine ⇌ L-Carnitine + Docosanoyl Coenzyme A  (cytosol)
   Genes: CPT1A or CPT1C or CPT1B

88. Carnitine O-Palmitoyltransferase, EC 2.3.1.21
   CoA + Octadecatrienoylcarnitine ⇌ L-Carnitine + Alpha-Linolenoyl Coenzyme A  (cytosol)
   Genes: CPT1A or CPT1C or CPT1B

89. Beta Oxidation of Med/Long Chain Fatty Acid, EC 1.3.99.3
   3 H2O + 3 NAD+ + 3 CoA + 3 FAD + Octanoyl Coenzyme A (N-C8:0 Coenzyme A) → 3 H+ + 3 NADH + 4 Acetyl Coenzyme A + 3 FADH2  (mitochondrion)
   Genes: ACADS or ACADM
   Evidence: PMID 2565344, 3035565
   Note: TDV (9/7/2004) Other enzymes: 1.3.3.6, 4.2.1.74, 4.2.1.17, 1.1.1.35, 1.1.1.211

90. Trans-Tetradec-2-Enoyl Coenzyme A Reductase, EC 1.3.1.38
   NADP+ + Myristoyl Coenzyme A ⇌ H+ + NADPH + (2E)-Tetradecenoyl Coenzyme A  (mitochondrion)
   Genes: PECR or MECR
   Evidence: PMID 12654921

91. Acyl-CoA Oxidase, EC 1.3.3.6
   Ubiquinone-10 + Myristoyl Coenzyme A → Ubiquinol-10 + (2E)-Tetradecenoyl Coenzyme A  (mitochondrion)
   Genes: ACOX3 or ACOX1
   Evidence: PMID 17603022, 1774065, 3597357, 6240978, 7876265

92. Medium-Chain Acyl Coenzyme A Dehydrogenase, EC 1.3.8.7, 1.3.8.8, 1.3.8.9, 1.3.99.-
   FAD + Myristoyl Coenzyme A → FADH2 + (2E)-Tetradecenoyl Coenzyme A  (mitochondrion)
   Genes: ACADVL or ACADL or ACADM or ACAD9
   Evidence: PMID 13295225, 1540149

93. Beta Oxidation of Fatty Acid, EC 4.2.1.74
   H2O + NAD+ + CoA + Eicosa-5,8,11,14,17-All-Cis-Pentaenoyl Coenzyme A → H+ + NADH + Acetyl Coenzyme A + Stearidonoyl Coenzyme A  (mitochondrion)
   Genes: ACADM or ACADS
   Note: _1 round beta ox, 1 degree loss of sat -> no fad oxidation peroxisomal (very long chain FA) c20:5,n-3 -> c18:4, n-3 - final '3' in abbreviation indicates omega3 FA 4 step FAO lumped for 2 rounds  also includes EC 1.1.1.35, 1.1.1.211, 1.3.3.6, 4.2.1.17, 4.2.1.74 NJ

94. Enoyl Coenzyme A Hydratase, EC 4.2.1.17
   H2O + (2E)-Octadecenoyl Coenzyme A → 3-Hydroxyoctadecanoyl Coenzyme A  (mitochondrion)
   Genes: HADHA or ECHS1

95. 3-Hydroxyacyl Coenzyme A Dehydrogenase, EC 1.1.1.35, 1.1.1.211
   NAD+ + 3-Hydroxyoctadecanoyl Coenzyme A → H+ + NADH + 3-Oxooctadecanoyl Coenzyme A  (mitochondrion)
   Genes: HSD17B10 or HADHA or HADH

96. Acetyl Coenzyme A C-Acyltransferase, EC 2.3.1.16, 1.1.1.211
   CoA + 3-Oxooctadecanoyl Coenzyme A → Acetyl Coenzyme A + Palmitoyl Coenzyme A (N-C16:0 Coenzyme A)  (mitochondrion)
   Genes: HADHA or HADHB or ACAA2

Subsystem: Fatty acid oxidation